One subsystem of Model Exported from COBRA Toolbox (hongzhonglu/yeast_GEM_multi_omics_analysis), a genome-scale metabolic model of Saccharomyces cerevisiae S288C: 69 reactions and 39 genes.

1. adenylate cyclase
   ATP => 3',5'-cyclic AMP + diphosphate  (cytoplasm)
   Genes: CYR1 [YJL005W]

2. adenylate kinase
   AMP + ATP => 2 ADP  (cytoplasm)
   Genes: FAP7 [YDL166C] or ADK1 [YDR226W]

3. Ap4A hydrolase
   H2O + P(1),P(4)-bis(5'-adenosyl) tetraphosphate <=> 2 ADP + 2 H+  (cytoplasm)
   Genes: HNT2 [YDR305C]

4. ATP adenylyltransferase
   ADP + GTP + H+ => P1-(5'-adenosyl),P4-(5'-guanosyl) tetraphosphate + phosphate  (cytoplasm)
   Genes: APA1 [YCL050C]

5. ATP adenylyltransferase
   GDP + GTP + H+ => P(1),P(4)-bis(5'-guanosyl) tetraphosphate + phosphate  (cytoplasm)
   Genes: APA1 [YCL050C]

6. nucleoside diphosphate kinase
   ATP + GDP => ADP + GTP  (cytoplasm)
   Genes: YNK1 [YKL067W]

7. nucleoside triphosphatase
   GTP + H2O => GDP + H+ + phosphate  (cytoplasm)
   Genes: FUN12 [YAL035W] or DNM1 [YLL001W] or YND1 [YER005W]

8. phosphoribosylpyrophosphate amidotransferase
   H2O + L-glutamine + PRPP => 5-phosphoribosylamine + diphosphate + L-glutamate  (cytoplasm)
   Genes: ADE4 [YMR300C]

9. phosphoribosylglycinamidine synthetase
   5-phosphoribosylamine + ATP + L-glycine => 5-phospho-ribosyl-glycineamide + ADP + H+ + phosphate  (cytoplasm)
   Genes: ADE57 [YGL234W]

10. glycinamide ribotide transformylase
   10-formyl-THF + 5-phospho-ribosyl-glycineamide => 5'-phosphoribosyl-N-formylglycineamide + H+ + THF  (cytoplasm)
   Genes: ADE8 [YDR408C]

11. 5'-phosphoribosylformyl glycinamidine synthetase
   5'-phosphoribosyl-N-formylglycineamide + ATP + H2O + L-glutamine => 5'-phosphoribosyl-N-formylglycineamidine + ADP + H+ + L-glutamate + phosphate  (cytoplasm)
   Genes: ADE6 [YGR061C]

12. phopshoribosylaminoimidazole synthetase
   5'-phosphoribosyl-N-formylglycineamidine + ATP => 5'-phosphoribosyl-5-aminoimidazole + ADP + H+ + phosphate  (cytoplasm)
   Genes: ADE57 [YGL234W]
   Note: MetaNetX ID curated (PR #220) | alternative MetaNetX ID MNXR108734 (PR #220) | model.S(601,678) curated (PR #222)

13. phosphoribosylaminoimidazole-carboxylase
   5'-phosphoribosyl-5-aminoimidazole + CO2 => H+ + phosphoribosyl-carboxy-aminoimidazole  (cytoplasm)
   Genes: ADE2 [YOR128C]
   Note: alternative MetaNetX ID MNXR136160 (PR #220) | KEGG ID curated (PR #220) | alternative KEGG ID "R07404, R7405" (PR #220) | model.S(288,700) curated (PR #222) | model.S(324,700) curated (PR #222) | model.S(610,700) curated (PR #222) | model.S(1035,700) curated (PR #222)

14. phosphoribosyl amino imidazolesuccinocarbozamide synthetase
   ATP + L-aspartate + phosphoribosyl-carboxy-aminoimidazole => 5'-phosphoribosyl-4-(N-succinocarboxamide)-5-aminoimidazole + ADP + 2 H+ + phosphate  (cytoplasm)
   Genes: ADE1 [YAR015W]
   Note: model.S(601,697) curated (PR #222)

15. adenylosuccinate lyase (AICAR)
   5'-phosphoribosyl-4-(N-succinocarboxamide)-5-aminoimidazole => AICAR + fumarate  (cytoplasm)
   Genes: ADE13 [YLR359W]

16. phosphoribosylaminoimidazolecarboxamide formyltransferase
   10-formyl-THF + AICAR <=> phosphoribosyl-formamido-carboxamide + THF  (cytoplasm)
   Genes: ADE16 [YLR028C] or ADE17 [YMR120C]

17. inosine monophosphate cyclohydrolase
   phosphoribosyl-formamido-carboxamide <=> H2O + IMP  (cytoplasm)
   Genes: ADE16 [YLR028C] or ADE17 [YMR120C]

18. 5'-nucleotidase (IMP)
   H2O + IMP => inosine + phosphate  (cytoplasm)
   Genes: ISN1 [YOR155C]

19. inosine phosphorylase
   inosine + phosphate <=> alpha-D-ribose 1-phosphate(2-) + hypoxanthine  (cytoplasm)
   Genes: PNP1 [YLR209C]

20. guanosine phosphorylase
   guanosine + phosphate <=> alpha-D-ribose 1-phosphate(2-) + guanine  (cytoplasm)
   Genes: PNP1 [YLR209C]

21. adenosine phosphorylase
   adenosine + phosphate <=> adenine + alpha-D-ribose 1-phosphate(2-)  (cytoplasm)
   Genes: PNP1 [YLR209C]
   Note: New rxns from databases curation (PR #304)

22. deoxyguanosine phosphorylase
   2'-deoxyguanosine + phosphate <=> guanine + 2-deoxy-D-ribose 1-phosphate  (cytoplasm)
   Genes: PNP1 [YLR209C]
   Note: New rxns from databases curation (PR #304)

23. insosine kinase
   ATP + inosine => ADP + H+ + IMP  (cytoplasm)

24. adenylosuccinate synthase
   GTP + IMP + L-aspartate => adenylo-succinate + GDP + 2 H+ + phosphate  (cytoplasm)
   Genes: ADE12 [YNL220W]

25. adenylosuccinate lyase
   adenylo-succinate <=> AMP + fumarate  (cytoplasm)
   Genes: ADE13 [YLR359W]

26. IMP dehydrogenase
   H2O + IMP + NAD => H+ + NADH + xanthosine-5-phosphate  (cytoplasm)
   Genes: IMD2 [YHR216W] or IMD3 [YLR432W] or IMD4 [YML056C]

27. GMP synthase
   ATP + H2O + L-glutamine + xanthosine-5-phosphate => AMP + diphosphate + GMP + 2 H+ + L-glutamate  (cytoplasm)
   Genes: GUA1 [YMR217W]

28. guanylate kinase
   ATP + GMP => ADP + GDP  (cytoplasm)
   Genes: GUK1 [YDR454C]

29. guanylate kinase (GMP:dATP)
   dATP + GMP <=> dADP + GDP  (cytoplasm)
   Genes: GUK1 [YDR454C]

30. nucleoside diphosphate kinase
   ATP + dADP => ADP + dATP  (cytoplasm)
   Genes: YNK1 [YKL067W]

31. dATP deamination
   dATP + H+ + H2O => ammonium + dITP  (cytoplasm)

32. nucleoside diphosphate kinase
   ATP + dIDP <=> ADP + dITP  (cytoplasm)
   Genes: YNK1 [YKL067W]

33. Inosine triphosphate pyrophosphatase (ITPase) (Inosine triphosphatase) (EC 3.6.1.9) (Hydroxylaminopurine sensitivity protein 1) (Non-canonical purine NTP pyrophosphatase) (Non-standard purine NTP pyrophosphatase) (Nucleoside-triphosphate diphosphatase) (Nucleoside-triphosphate pyrophosphatase) (NTPase)
   dATP + H2O => dAMP + diphosphate + H+  (cytoplasm)
   Genes: HAM1 [YJR069C]
   Note: added after new annotation (PR #142)

34. deoxyadenylate kinase
   ATP + dAMP <=> ADP + dADP  (cytoplasm)
   Genes: FAP7 [YDL166C]

35. dADP deamination
   dADP + H+ + H2O => ammonium + dIDP  (cytoplasm)

36. Endopolyphosphatase (EC 3.6.1.10) (Deoxyadenosine triphosphate phosphohydrolase) (dATP phosphohydrolase) (EC 3.6.1.-) (Exopolyphosphatase) (EC 3.6.1.11) (Phosphate metabolism protein 5)
   dATP + H2O => dADP + H+ + phosphate  (cytoplasm)
   Genes: PPN1 [YDR452W]
   Note: added after new annotation (PR #142)

37. 5'-nucleotidase (GMP)
   GMP + H2O => guanosine + phosphate  (cytoplasm)
   Genes: PHM8 [YER037W]

38. guanosine kinase
   ATP + guanosine => ADP + GMP + H+  (cytoplasm)

39. 5'-nucleotidase (XMP)
   H2O + xanthosine-5-phosphate => phosphate + xanthosine  (cytoplasm)

40. guanosine phosphorylase
   guanosine + phosphate <=> alpha-D-ribose 1-phosphate(2-) + guanine  (cytoplasm)
   Genes: PNP1 [YLR209C]

41. ribonucleoside-triphosphate reductase (ATP)
   ATP + H+ + TRX1 => dATP + H2O + TRX1 disulphide  (cytoplasm)
   Genes: TRX2 [YGR209C]
   Note: alternative MetaNetX ID MNXR137376 (PR #220) | model.S(601,741) curated (PR #222)

42. ribonucleoside-triphosphate reductase (GTP)
   GTP + H+ + TRX1 => dGTP + H2O + TRX1 disulphide  (cytoplasm)
   Genes: TRX2 [YGR209C]
   Note: alternative MetaNetX ID MNXR137377 (PR #220) | model.S(601,743) curated (PR #222)

43. nucleoside-triphosphatase (dGTP)
   dGTP + H2O => dGDP + H+ + phosphate  (cytoplasm)

44. deoxyguanylate kinase (dGMP:ATP)
   ATP + dGMP <=> ADP + dGDP  (cytoplasm)
   Genes: GUK1 [YDR454C]

45. nucleoside diphosphate kinase
   ATP + dGDP => ADP + dGTP  (cytoplasm)
   Genes: YNK1 [YKL067W]

46. 2'-Deoxyguanosine 5'-triphosphate diphosphohydrolase
   dGTP + H2O => dGMP + diphosphate + H+  (cytoplasm)
   Genes: HAM1 [YJR069C]
   Note: added after new annotation (PR #142)

47. nucleoside-diphosphatase (dGDP)
   dGDP + H2O => dGMP + H+ + phosphate  (cytoplasm)

48. ribonucleotide reductase
   ADP + H+ + TRX1 => dADP + H2O + TRX1 disulphide  (cytoplasm)
   Genes: RNR1 [YER070W] or RNR4 [YGR180C] or RNR3 [YIL066C] or RNR2 [YJL026W]
   Note: alternative MetaNetX ID MNXR137337 (PR #220) | model.S(601,745) curated (PR #222)

49. ribonucleotide reductase
   ADP + H+ + TRX1 => dADP + H2O + TRX1 disulphide  (cytoplasm)
   Genes: RNR1 [YER070W] or RNR4 [YGR180C] or RNR3 [YIL066C] or RNR2 [YJL026W]
   Note: alternative MetaNetX ID MNXR137337 (PR #220) | model.S(607,746) curated (PR #222)

50. ribonucleotide reductase
   GDP + H+ + TRX1 => dGDP + H2O + TRX1 disulphide  (cytoplasm)
   Genes: RNR1 [YER070W] or RNR4 [YGR180C] or RNR3 [YIL066C] or RNR2 [YJL026W]
   Note: alternative MetaNetX ID MNXR137338 (PR #220) | model.S(601,749) curated (PR #222)

51. ribonucleotide reductase
   GDP + H+ + TRX1 => dGDP + H2O + TRX1 disulphide  (cytoplasm)
   Genes: RNR1 [YER070W] or RNR4 [YGR180C] or RNR3 [YIL066C] or RNR2 [YJL026W]
   Note: alternative MetaNetX ID MNXR137338 (PR #220) | model.S(607,750) curated (PR #222)

52. 5'-nucleotidase (AMP)
   AMP + H2O => adenosine + phosphate  (cytoplasm)

53. adenosine kinase
   adenosine + ATP => ADP + AMP + H+  (cytoplasm)
   Genes: ADO1 [YJR105W]

54. ATP deamination
   ATP + H+ + H2O => ammonium + ITP  (cytoplasm)

55. ADP deamination
   ADP + H+ + H2O => ammonium + IDP  (cytoplasm)

56. nucleoside diphosphate kinase
   ATP + IDP => ADP + ITP  (cytoplasm)
   Genes: YNK1 [YKL067W]

57. ADP-ribose 1''-phosphate phosphatase (EC 3.1.3.84) (EC 3.2.2.-) ([Protein ADP-ribosylglutamate] hydrolase)
   H2O + ADP-D-ribose 1''-phosphate <=> phosphate + ADP-ribose  (cytoplasm)
   Genes: POA1 [YBR022W] or PDL32 [YMR087W]
   Note: added after new annotation (PR #142)

58. ADP-ribose pyrophosphatase (EC 3.6.1.13) (ADP-ribose diphosphatase) (ADP-ribose phosphohydrolase) (Adenosine diphosphoribose pyrophosphatase) (ADPR-PPase)
   H2O + ADP-ribose <=> AMP + 2 H+ + D-ribofuranose 5-phosphate  (cytoplasm)
   Genes: YSA1 [YBR111C]
   Note: added after new annotation (PR #142)

59. nucleoside-triphosphate diphosphohydrolase
   H2O + ribonucleoside 5'-triphosphate => diphosphate + H+ + ribonucleoside 5'-phosphate  (cytoplasm)
   Genes: HAM1 [YJR069C]
   Note: added after new annotation (PR #142)

60. dTTP diphosphohydrolase
   dTTP + H2O => diphosphate + dTMP + H+  (cytoplasm)
   Genes: HAM1 [YJR069C]
   Note: added after new annotation (PR #142)

61. Inosine triphosphate pyrophosphatase (ITPase) (Inosine triphosphatase) (EC 3.6.1.9) (Hydroxylaminopurine sensitivity protein 1) (Non-canonical purine NTP pyrophosphatase) (Non-standard purine NTP pyrophosphatase) (Nucleoside-triphosphate diphosphatase) (Nucleoside-triphosphate pyrophosphatase) (NTPase)
   H2O + 2'-deoxyribonucleoside 5'-triphosphate <=> diphosphate + H+ + 2'-deoxyribonucleoside 5'-phosphate  (cytoplasm)
   Genes: HAM1 [YJR069C]
   Note: added after new annotation (PR #142)

62. Polyphosphate phosphohydrolase
   H2O + polyphosphate <=> H+ + 2 phosphate  (cytoplasm)
   Genes: PPX1 [YHR201C] or PPN1 [YDR452W]
   Note: added after new annotation (PR #142)

63. alkaline phosphatase
   H2O + guanosine 2'-monophosphate => guanosine + phosphate  (cytoplasm)

64. Guanosine 3'-phosphate phosphohydrolase
   H2O + 3'-GMP => guanosine + phosphate  (cytoplasm)

65. adenosine 3'-phosphate phosphohydrolase
   H2O + 3'-AMP => adenosine + phosphate  (cytoplasm)

66. Triphosphate phosphohydrolase
   H2O + triphosphate => diphosphate + phosphate  (cytoplasm)
   Genes: PPX1 [YHR201C] or PPN1 [YDR452W]

67. alkaline phosphatase
   adenosine 2'-phosphate + H2O => adenosine + phosphate  (cytoplasm)

68. guanylate cyclase
   GTP => 3',5'-cyclic GMP + diphosphate  (cytoplasm)
   Genes: CYR1 [YJL005W]
   Note: New rxns from databases curation (PR #304)

69. bis(5'-adenosyl)-triphosphatase
   H2O + P(1),P(3)-bis(5'-adenosyl) triphosphate => ADP + AMP + 2 H+  (cytoplasm)
   Genes: HNT2 [YDR305C]
   Note: New rxns from databases curation (PR #304)

Subsystem: Purine metabolism